One subsystem of Path2Models BMID000000142766, a genome-scale metabolic model of Pseudomonas fluorescens A506: 5 reactions and 3 genes.
The model assigns no subsystems; reactions are grouped by the KEGG pathway of their KEGG reaction, so a group may be only a fragment of its pathway. Arrows are two-way because the pipeline did not curate directions.

1. 5-fluoromuconolactone lactonohydrolase, EC 3.1.1.45
   H2O + 5-Fluoromuconolactone <=> 2 H(+) + maleylacetate + fluoride  (intracellular)
   Genes: PflA506_2902

2. 4-fluoromuconolactone lactonohydrolase, EC 3.1.1.45
   H2O + 4-Fluoromuconolactone <=> 2 H(+) + maleylacetate + fluoride  (intracellular)
   Genes: PflA506_2902

3. 3-fluorocatechol:oxygen 1,2-oxidoreductase, EC 1.13.11.1
   2 H(+) + 2-fluoromuconate <=> dioxygen + 3-fluorocatechol  (intracellular)
   Genes: PflA506_4482

4. 4-fluorocatechol:oxygen 1,2-oxidoreductase, EC 1.13.11.1
   2 H(+) + 3-Fluoro-cis,cis-muconate <=> dioxygen + 4-Fluorocatechol  (intracellular)
   Genes: PflA506_4482

5. 4-fluoromuconolactone lyase (decyclizing), EC 5.5.1.1
   H(+) + 3-Fluoro-cis,cis-muconate <=> 4-Fluoromuconolactone  (intracellular)
   Genes: PflA506_4484

Subsystem: Fluorobenzoate degradation